One subsystem of model (opencobra/cobratoolbox), a genome-scale metabolic model of an organism or community that the file does not name: 12 reactions.
The model file names no subsystems; reactions are grouped by the subsystem or pathway that their identifiers have in BiGG, VMH, KEGG or MetaCyc, so a group may be only a fragment of its pathway.

1. Adenylate kinase, EC 2.7.4.3
   AMP C10H12N5O7P + ATP C10H12N5O13P3 => 2 ADP C10H12N5O10P2

2. Adentylate kinase (GTP), EC 2.7.4.10, 2.7.4.4
   AMP C10H12N5O7P + GTP C10H12N5O14P3 => ADP C10H12N5O10P2 + GDP C10H12N5O11P2

3. Cytidylate kinase (CMP), EC 2.7.4.14, 2.7.4.25
   ATP C10H12N5O13P3 + CMP C9H12N3O8P <=> ADP C10H12N5O10P2 + CDP C9H12N3O11P2

4. Nucleoside-diphosphate kinase (ATP:CDP), EC 2.7.4.6
   ATP C10H12N5O13P3 + CDP C9H12N3O11P2 <=> ADP C10H12N5O10P2 + CTP C9H12N3O14P3

5. Ribonucleoside triphosphate reductase  CTP, EC 1.17.4.2
   CTP C9H12N3O14P3 + Reduced thioredoxin => DCTP C9H12N3O13P3 + H2O + Oxidized thioredoxin

6. Guanylate kinase (GMP:ATP), EC 2.7.4.8
   ATP C10H12N5O13P3 + GMP C10H12N5O8P <=> ADP C10H12N5O10P2 + GDP C10H12N5O11P2

7. Nucleoside-diphosphate kinase (ATP:GDP), EC 2.7.4.6
   ATP C10H12N5O13P3 + GDP C10H12N5O11P2 => ADP C10H12N5O10P2 + GTP C10H12N5O14P3

8. Nucleoside triphosphate pyrophosphorylase (atp), EC 3.6.1.8, 3.6.1.9
   ATP C10H12N5O13P3 + H2O => AMP C10H12N5O7P + H+ + Diphosphate

9. Ribonucleoside triphosphate reductase  ATP, EC 1.17.4.2
   ATP C10H12N5O13P3 + Reduced thioredoxin => DATP C10H12N5O12P3 + H2O + Oxidized thioredoxin

10. Ribonucleoside triphosphate reductase  GTP, EC 1.17.4.2
   GTP C10H12N5O14P3 + Reduced thioredoxin => DGTP C10H12N5O13P3 + H2O + Oxidized thioredoxin

11. UMP kinase, EC 2.7.4.14, 2.7.4.22, 2.7.4.4
   ATP C10H12N5O13P3 + UMP C9H11N2O9P <=> ADP C10H12N5O10P2 + UDP C9H11N2O12P2

12. Nucleoside-diphosphate kinase (ATP:UDP), EC 2.7.4.6
   ATP C10H12N5O13P3 + UDP C9H11N2O12P2 <=> ADP C10H12N5O10P2 + UTP C9H11N2O15P3

Subsystem: Nucleotide Salvage Pathway